One subsystem of Path2Models BMID000000141608, a genome-scale metabolic model of Desulfovibrio magneticus (strain ATCC 700980 / DSM 13731 / RS-1): 7 reactions and 7 genes.
The model assigns no subsystems; reactions are grouped by the KEGG pathway of their KEGG reaction, so a group may be only a fragment of its pathway. Arrows are two-way because the pipeline did not curate directions.

reaction | equation | compartment | EC | gene rule | PMID
beta-alanine:2-oxoglutarate aminotransferase | 3-oxopropanoate + L-glutamate <=> beta-alanine zwitterion + 2-oxoglutarate | intracellular | 2.6.1.19, 2.6.1.55 | DMR_22640 or MetaCyc_GHJL_2289_MONOMER | -
(R)-Pantoate:beta-alanine ligase (AMP-forming) | H(+) + diphosphate(3-) + AMP + (R)-pantothenate <=> beta-alanine zwitterion + ATP + (R)-pantoate | intracellular | 6.3.2.1 | DMR_42060 or MetaCyc_GHJL_4261_MONOMER | -
L-Alanine:3-oxopropanoate aminotransferase | 3-oxopropanoate + L-alanine zwitterion <=> beta-alanine zwitterion + pyruvate | intracellular | 2.6.1.18 | DMR_22640 | -
N-Carbamoyl-beta-alanine amidohydrolase | 2 H(+) + H2O + N-carbamoyl-beta-alaninate <=> CO(2) + beta-alanine zwitterion + NH4(+) | intracellular | 3.5.1.6 | MetaCyc_GHJL_1109_MONOMER | -
S-adenosylmethioninamine:spermidine 3-aminopropyltransferase | H(+) + 5'-S-methyl-5'-thioadenosine + spermine(4+) <=> spermidine(3+) + S-adenosylmethioninaminium | intracellular | 2.5.1.16, 2.5.1.22 | MetaCyc_GHJL_2360_MONOMER | -
5,6-Dihydrouracil:NADP+ oxidoreductase | H(+) + uracil + NADPH <=> NADP(+) + 5,6-dihydrouracil | intracellular | 1.3.1.1, 1.3.1.2 | - | -
5,6-Dihydrouracil amidohydrolase | H2O + 5,6-dihydrouracil <=> H(+) + N-carbamoyl-beta-alaninate | intracellular | 3.5.2.2 | MetaCyc_GHJL_4628_MONOMER | -

Genes: DMR_22640, MetaCyc_GHJL_2289_MONOMER, DMR_42060, MetaCyc_GHJL_4261_MONOMER, MetaCyc_GHJL_2360_MONOMER, MetaCyc_GHJL_4628_MONOMER, MetaCyc_GHJL_1109_MONOMER

Subsystem: beta-Alanine metabolism